One subsystem of 326523.5 (emmamglass/ProbioticsAndWomensHealth), a genome-scale metabolic model of Neisseria zoodegmatis: 18 reactions and 15 genes.
The model file names no subsystems; reactions are grouped by the subsystem or pathway that their identifiers have in BiGG, VMH, KEGG or MetaCyc, so a group may be only a fragment of its pathway.
The model names genes by KEGG entries, such as nzo:SAMEA4504057_1075. These are probably homologs, not this organism's own genes.

- H2O + GTP => Formamidopyrimidine nucleoside triphosphate + H+ in the cytosol. Gtp 8,9-Hydrolase (EC 3.5.4.16), encoded by nzo:SAMEA4504057_1075 or fhw:RN87_10640.
- H2O + Formamidopyrimidine nucleoside triphosphate <=> Formate + 2,5-Diaminopyrimidine nucleoside triphosphate + H+ in the cytosol. Formamidopyrimidine Nucleoside Triphosphate Amidohydrolase (EC 3.5.4.16), encoded by nzo:SAMEA4504057_1075 or fhw:RN87_10640.
- 2,5-Diaminopyrimidine nucleoside triphosphate <=> 2,5-Diamino-6-(5'-triphosphoryl-3',4'-trihydroxy-2'-oxopentyl)- amino-4-oxopyrimidine in the cytosol. 2,5-Diaminopyrimidine Nucleoside Triphosphate Mutase (EC 3.5.4.16), encoded by nzo:SAMEA4504057_1075 or fhw:RN87_10640.
- 2,5-Diamino-6-(5'-triphosphoryl-3',4'-trihydroxy-2'-oxopentyl)- amino-4-oxopyrimidine => 7,8-Dihydroneopterin 3'-triphosphate + H2O in the cytosol. 2-Amino-4-Hydroxy-6-(Erythro-1,2,3-Trihydroxypropyl) Dihydropteridine Triphosphate Hydrolase (EC 3.5.4.16), encoded by nzo:SAMEA4504057_1075 or fhw:RN87_10640.
- 3 H2O + 7,8-Dihydroneopterin 3'-triphosphate => Dihydroneopterin + 3 Phosphate + 2 H+ in the cytosol. 2-Amino-4-Hydroxy-6-(Erythro-1,2,3-Trihydroxypropyl) Dihydropteridine Triphosphate Phosphohydrolase (Alkaline Optimum) (EC 3.1.3.1), encoded by parr:EOJ32_15540.
- Dihydroneopterin <=> Glycolaldehyde + 6-hydroxymethyl dihydropterin in the cytosol. Dihydroneopterin Aldolase (EC 4.1.2.25), encoded by nzo:SAMEA4504057_1865.
- 6-hydroxymethyl dihydropterin + ABEE <=> H2O + Dihydropteroate in the cytosol. 2-Amino-4-hydroxy-6-hydroxymethyl-7,8-dihydropteridine:4- (EC 2.5.1.15), encoded by nzo:SAMEA4504057_1502.
- Dihydropteroate + ATP + L-Glutamate => Dihydrofolate + ADP + Phosphate + H+ in the cytosol. 7,8-dihydrofolate synthetase (EC 6.3.2.12, 6.3.2.17), encoded by nzo:SAMEA4504057_1628 or koa:H3L93_08340.
- ATP + 6-hydroxymethyl dihydropterin <=> AMP + 2 H+ + 2-Amino-4-hydroxy-6-hydroxymethyl-7-8-dihydropteridinediphosphate in the cytosol. 2-amino-4-hydroxy-6-hydroxymethyldihydropteridine diphosphokinase (EC 2.7.6.3), encoded by nzo:SAMEA4504057_1262.
- 2-Amino-4-hydroxy-6-hydroxymethyl-7-8-dihydropteridinediphosphate + ABEE => PPi + Dihydropteroate in the cytosol. (2-amino-4-hydroxy-7,8-dihydropteridin-6-yl)methyl-diphosphate:4-aminobenzoate 2-amino-4-hydroxydihydropteridine-6-methenyltransferase (EC 2.5.1.15), encoded by nzo:SAMEA4504057_1502.
- H2O + 7,8-Dihydroneopterin 3'-triphosphate => Dihydroneopterin phosphate + PPi + H+ in the cytosol. Dihydroneopterin triphosphate pyrophosphatase (EC 3.6.1.-, 3.6.1.67), encoded by nzo:SAMEA4504057_1119.
- 7,8-Dihydroneopterin 3'-triphosphate <=> 6-Pyruvoyltetrahydropterin + Triphosphate in the cytosol. 2-Amino-4-Hydroxy-6-(Erythro-1,2,3-Trihydroxypropyl) Dihydropteridine Triphosphate Lyase (EC 4.2.3.12), encoded by nzo:SAMEA4504057_0889.
- H2O + 7,8-Dihydroneopterin 3'-triphosphate <=> 2-amino-4-oxo-3,4,5,6,7,8-hexahydropteridine-6-carboxylate + H+ + Acetaldehyde + Triphosphate in the cytosol. 7,8-Dihydroneopterin 3'-Triphosphate Acetaldehyde-Lyase (6-Carboxy-5,6,7,8-Tetrahydropterin And Triphosphate-Forming) (EC 4.1.2.50), encoded by nzo:SAMEA4504057_0889.
- 2-amino-4-oxo-4,7-dihydro-3H-pyrrolo[2,3-d]pyrimidine-5-carboxylate + ATP + NH3 => 7-Cyano-7-deazaguanine + H2O + ADP + Phosphate + H+ in the cytosol. 7-carboxy-7-carbaguanine:ammonia ligase (ADP-forming) (EC 6.3.4.20), encoded by nzo:SAMEA4504057_0890.
- L-Glutamine + Chorismate <=> ADC + L-Glutamate in the cytosol. Aminodeoxychorismate Synthase (EC 2.6.1.85), encoded by nzo:SAMEA4504057_0594 or rha:RHA1_ro06665.
- H4MPT + ATP + L-Glutamate => tetrahydrosarcinapterin + ADP + Phosphate + H+ in the cytosol. Tetrahydromethanopterin:Alpha-L-Glutamate Ligase (Adp-Forming) (EC 6.3.2.33), encoded by metm:MSMTP_1203.
- ADC => ABEE + Pyruvate + H+ in the cytosol. Aminodeoxychorismate Lyase (EC 4.1.3.38), encoded by nzo:SAMEA4504057_0594.
- H2O + GTP => 8-amino-2,12,12-trihydroxy-4,4a,5a,6,9,10,11,11a,12,12a-decahydro-[1,3,2]dioxaphosphinino[4',5':5,6]pyrano[3,2-g]pteridine 2-oxide + PPi + H+ in the cytosol. Molybdenum Cofactor Biosynthesis Protein 1 (EC 4.1.99.18), encoded by nzo:SAMEA4504057_1472.

Genes: nzo:SAMEA4504057_1075, fhw:RN87_10640, nzo:SAMEA4504057_0890, nzo:SAMEA4504057_0594, rha:RHA1_ro06665, parr:EOJ32_15540, nzo:SAMEA4504057_1628, koa:H3L93_08340, metm:MSMTP_1203, nzo:SAMEA4504057_1119, nzo:SAMEA4504057_0889, nzo:SAMEA4504057_1472, nzo:SAMEA4504057_1502, nzo:SAMEA4504057_1865, nzo:SAMEA4504057_1262

Subsystem: Folate biosynthesis